Limonene and pinene degradation in Staphylococcus epidermidis RP62A
Subsystem of 176279.9 (emmamglass/PATHGENN), a genome-scale metabolic model of Staphylococcus epidermidis RP62A. It holds 6 reactions and 9 genes.
The model file names no subsystems; reactions are grouped by the subsystem or pathway that their identifiers have in BiGG, VMH, KEGG or MetaCyc, so a group may be only a fragment of its pathway.
Identifiers like lmoi:VV02_08280 are KEGG genes, often of other species, which seem to stand in for this genome's matching genes.

- (4S,7R)-4-Isopropenyl-7-methyl-2-oxo-oxepanone + H2O => (3S)-6-Hydroxy-3-isopropenyl-heptanoate + H+ in the cytosol. 4-isopropenyl-7-methyloxepan-2-one lactonohydrolase (EC 3.1.1.83), encoded by lmoi:VV02_08280 or sphg:AZE99_09390 or lmoi:VV02_16325 or seq:SZO_15360.
- Perillaldehyde + H2O + NAD <=> Perillic acid + NADH + 2 H+ in the cytosol. Aldehyde:NAD+ oxidoreductase (EC 1.2.1.3), encoded by ser:SERP2084 or ser:SERP1456 or ser:SERP1729 or sld:T261_0279.
- (+)-Limonene + NADPH + O2 + H+ => Limonene oxide + H2O + NADP in the cytosol. limonene,NADPH:oxygen oxidoreductase (EC 1.14.13.107), encoded by sphd:HY78_18285.
- Limonene + NADH + O2 + H+ => (4S)-Limonene-1,2-epoxide + H2O + NAD in the cytosol. (S)-limonene,NADH:oxygen oxidoreductase (EC 1.14.13.107), encoded by sphd:HY78_18285.
- NADH + O2 + H+ + (+)-Limonene => H2O + NAD + Limonene oxide in the cytosol. Limonene 1,2-Monooxygenase (EC 1.14.13.107), encoded by sphd:HY78_18285.
- NADPH + O2 + H+ + Limonene => H2O + NADP + (4S)-Limonene-1,2-epoxide in the cytosol. (S)-limonene,NADPH:oxygen oxidoreductase (EC 1.14.13.107), encoded by sphd:HY78_18285.